output_orthofinder_from_sf301 (PaulineGHG/aucomana): methylerythritol phosphate pathway I
Organism: an organism or community that the file does not name
3 reactions and 2 genes.

1. 1-deoxyxylulose-5-phosphate synthase; flavoprotein (DXS-RXN)
   H+ + pyruvate + D-glyceraldehyde 3-phosphate → 1-deoxy-D-xylulose 5-phosphate + CO2  (cytosol)
   Genes: EcHS_A0491

2. LytB protein (ISPH2-RXN)
   (E)-4-hydroxy-3-methylbut-2-en-1-yl diphosphate + 2 a reduced ferredoxin [iron-sulfur] cluster + 2 H+ → isopentenyl diphosphate + 2 an oxidized ferredoxin [iron-sulfur] cluster + H2O  (cytosol)
   Genes: EcHS_A0031

3. LytB protein (RXN0-884)
   (E)-4-hydroxy-3-methylbut-2-en-1-yl diphosphate + 2 a reduced ferredoxin [iron-sulfur] cluster + 2 H+ → prenyl diphosphate + 2 an oxidized ferredoxin [iron-sulfur] cluster + H2O  (cytosol)
   Genes: EcHS_A0031

Genes: EcHS_A0491, EcHS_A0031